One subsystem of 1309.331 (emmamglass/PATHGENN), a genome-scale metabolic model of Streptococcus mutans: 13 reactions and 6 genes.
The model file names no subsystems; reactions are grouped by the subsystem or pathway that their identifiers have in BiGG, VMH, KEGG or MetaCyc, so a group may be only a fragment of its pathway.
Identifiers like dex:HWD60_13890 are KEGG genes, often of other species, which seem to stand in for this genome's matching genes.

1. (S)-3-Hydroxyisobutyryl-CoA hydro-lyase, EC 4.2.1.17
   Methacrylyl-CoA + H2O <=> (S)-3-Hydroxyisobutyryl-CoA  (cytosol)
   Genes: dex:HWD60_13890

2. Unsaturated Acyl-Coa Hydratase, EC 4.2.1.17
   2-methyl-3-hydroxy-butyryl-CoA <=> Tiglyl-CoA + H2O  (cytosol)
   Genes: dex:HWD60_13890

3. Valine Transaminase, EC 2.6.1.42, 2.6.1.6
   2-Oxoglutarate + L-Valine <=> L-Glutamate + 3-Methyl-2-oxobutanoate  (cytosol)
   Genes: smu:SMU_1203

4. Isoleucine Transaminase, EC 2.6.1.42
   L-Isoleucine + 2-Oxoglutarate <=> L-Glutamate + 3MOP  (cytosol)
   Genes: smu:SMU_1203

5. BRANCHED-CHAINAMINOTRANSFERLEU-RXN, EC 2.6.1.42, 2.6.1.6, 2.6.1.67
   L-Leucine + 2-Oxoglutarate <=> L-Glutamate + 4MOP  (cytosol)
   Genes: smu:SMU_1203

6. 3-methyl-2-oxobutanoate dehydrogenase, 4-Methyl-2-oxopentanoate transforming, EC 1.2.4.4
   4MOP + TPP + H+ <=> 3-Methyl-1-hydroxybutyl-TPP + CO2  (cytosol)
   Genes: stq:Spith_2022

7. 3-methyl-2-oxobutanoate dehydrogenase, 3-Methyl-2-oxopentanoate transforming, EC 1.2.4.4
   3MOP + TPP + H+ <=> 2-Methyl-1-hydroxybutyl-TPP + CO2  (cytosol)
   Genes: stq:Spith_2022

8. 3-methyl-2-oxobutanoate dehydrogenase, EC 1.2.4.4
   TPP + H+ + 3-Methyl-2-oxobutanoate <=> CO2 + 2-Methyl-1-hydroxypropyl-TPP  (cytosol)
   Genes: stq:Spith_2022

9. 3-methyl-2-oxobutanoate dehydrogenase, 2-Methyl-1-hydroxypropyl-ThPP transforming, EC 1.2.4.4
   2-Methyl-1-hydroxypropyl-TPP + Lipoamide <=> TPP + S-(2-Methylpropionyl)-dihydrolipoamide  (cytosol)
   Genes: stq:Spith_2022

10. Methylmalonyl-Coa Epimerase, EC 5.1.99.1
   L-methylmalonyl-CoA <=> D-methylmalonyl-CoA  (cytosol)
   Genes: atm:ANT_02700

11. (R)-Methylmalonyl-Coa Coa-Carbonylmutase, EC 5.4.99.2
   L-methylmalonyl-CoA <=> Succinyl-CoA  (cytosol)
   Genes: lis:LIL_20263

12. Isovaleryl-Coa Dehydrogenase, EC 1.3.8.4, 1.3.99.10, 1.3.99.3
   Isovaleryl-CoA + FAD <=> FADH2 + Dimethylacryloyl-CoA  (cytosol)
   Genes: bmed:GYM46_11365

13. Enoyl-Coa Hydratase, 3-Hydroxyisovaleryl-Coa Forming, EC 4.2.1.17
   Dimethylacryloyl-CoA + H2O <=> 3-Hydroxyisovaleryl-CoA  (cytosol)
   Genes: dex:HWD60_13890

Subsystem: Valine, leucine and isoleucine degradation